# Cardiolipin Biosynthesis CL(16:0/20:4(5Z,8Z,11Z,14Z)/18:2(9Z,12Z)/22:6(4Z,7Z,10Z,13Z,16Z,19Z)) (SMP0281784)

Organism: Mus musculus
Category: Metabolite Pathway / Metabolic

## Reactions among these elements
1. Dihydroxyacetone phosphate + NADH => Glycerol 3-phosphate + NAD; catalyst: Glycerol-3-phosphate dehydrogenase [NAD(+)], cytoplasmic (Gpd1)
2. LysoPA(16:0/0:0) + Arachidonyl-CoA => PA(16:0/20:4(5Z,8Z,11Z,14Z)) + Coenzyme A; catalyst: 1-Acyl-sn-glycerol-3-phosphate acyltransferase epsilon (Agpat5)
3. Cytidine triphosphate + PA(16:0/20:4(5Z,8Z,11Z,14Z)) => Pyrophosphate + CDP-DG(16:0/20:4(5Z,8Z,11Z,14Z)); catalyst: Phosphatidate cytidylyltransferase 2 (Cds2)
4. CDP-DG(16:0/20:4(5Z,8Z,11Z,14Z)) + Glycerol 3-phosphate => PGP(16:0/20:4(5Z,8Z,11Z,14Z)) + Cytidine monophosphate; catalyst: CDP-diacylglycerol--glycerol-3-phosphate 3-phosphatidyltransferase, mitochondrial (Pgs1)

## Proteins
Glycerol-3-phosphate dehydrogenase [NAD(+)], cytoplasmic (Gpd1, P13707); Glycerol-3-phosphate dehydrogenase [NAD(+)], cytoplasmic (Gpd1, Q5DTS5); 1-Acyl-sn-glycerol-3-phosphate acyltransferase epsilon (Agpat5, Q9D1E8); 1-acyl-sn-glycerol-3-phosphate acyltransferase epsilon (Agpat5, Q8CGN6); Phosphatidate cytidylyltransferase 2 (Cds2, Q99L43); Phosphatidate cytidylyltransferase 2 (Cds2, Q6NSU1); CDP-diacylglycerol--glycerol-3-phosphate 3-phosphatidyltransferase, mitochondrial (Pgs1, Q8BHF7); CDP-diacylglycerol--glycerol-3-phosphate 3-phosphatidyltransferase, mitochondrial (Pgs1, Q8R4R7); Phosphatidylglycerophosphatase and protein-tyrosine phosphatase 1 (Ptpmt1, Q66GT5); Phosphatidylglycerophosphatase and protein-tyrosine phosphatase 1 (Ptpmt1, Q9D622); Glycerol-3-phosphate acyltransferase; Cardiolipin synthase

## Genes in the diagram
Gpam, Crls1

## Metabolites
Arachidonyl-CoA; CDP-DG(16:0/20:4(5Z,8Z,11Z,14Z)); CDP-DG(18:2(9Z,12Z)/22:6(4Z,7Z,10Z,13Z,16Z,19Z)); Coenzyme A; Cytidine monophosphate; Cytidine triphosphate; Dihydroxyacetone phosphate; Glycerol 3-phosphate; Hydrogen Ion; LysoPA(16:0/0:0); NAD; NADH; PA(16:0/20:4(5Z,8Z,11Z,14Z)); PG(16:0/16:0); PGP(16:0/20:4(5Z,8Z,11Z,14Z)); Phosphate; Pyrophosphate; Water

## Description
Cardiolipin (CL) is an important component of the inner mitochondrial membrane where it constitutes about 20% of the total lipid composition. It is essential for the optimal function of numerous enzymes that are involved in mitochondrial energy metabolism (Wikipedia). Cardiolipin biosynthesis occurs mainly in the mitochondria, but there also exists an alternative synthesis route for CDP-diacylglycerol that takes place in the endoplasmic reticulum. This second route may supplement this pathway. All membrane-localized enzymes are coloured dark green in the image. First, dihydroxyacetone phosphate (or glycerone phosphate) from glycolysis is used by the cytosolic enzyme glycerol-3-phosphate dehydrogenase [NAD(+)] to synthesize sn-glycerol 3-phosphate. Second, the mitochondrial outer membrane enzyme glycerol-3-phosphate acyltransferase esterifies an acyl-group to the sn-1 position of sn-glycerol 3-phosphate to form 1-acyl-sn-glycerol 3-phosphate (lysophosphatidic acid or LPA). Third, the enzyme 1-acyl-sn-glycerol-3-phosphate acyltransferase converts LPA into phosphatidic acid (PA or 1,2-diacyl-sn-glycerol 3-phosphate) by esterifying an acyl-group to the sn-2 position of the glycerol backbone. PA is then transferred to the inner mitochondrial membrane to continue cardiolipin synthesis. Fourth, magnesium-dependent phosphatidate cytidylyltransferase catalyzes the conversion of PA into CDP-diacylglycerol. Fifth, CDP-diacylglycerol--glycerol-3-phosphate 3-phosphatidyltransferase synthesizes phosphatidylglycerophosphate (PGP). Sixth, phosphatidylglycerophosphatase and protein-tyrosine phosphatase dephosphorylates PGP to form phosphatidylglycerol (PG). Last, cardiolipin synthase catalyzes the synthesis of cardiolipin by transferring a phosphatidyl group from a second CDP-diacylglycerol to PG. It requires a divalent metal cation cofactor.

## References
PMID 3027100, PMID 3755721, PMID 3015943, PMID 1721057, PMID 16682971, PMID 16141072